ethanol degradation III in an organism or community that the file does not name
Subsystem of bin1 (pavan-kumar-s/community_modelling), a genome-scale metabolic model of an organism or community that the file does not name. It holds 26 reactions and 25 genes.

1. 2,5-dioxopentanoate:NADP+ 5-oxidoreductase (rxn00196_c0), EC 1.2.1.3, 1.1.1.70
   H2O + NADP + 2,5-Dioxopentanoate <-> 2 H+ + 2-Oxoglutarate + NADPH  (cytosol)
   Genes: NODE_1_898772_900193 or NODE_1_812523_814019 or NODE_1_1200312_1198969 or NODE_11_68682_67147 or NODE_18_38505_39989 or NODE_18_48292_49734 or NODE_2_64487_62970 or NODE_2_403450_401999 or NODE_2_480556_482028 or NODE_3_359885_358416 or NODE_3_53840_52395 or NODE_3_333738_335219 or NODE_5_69304_67850 or NODE_5_43685_45118 or NODE_7_271530_272981
   KEGG R00264; MetaNetX MNXR106443

2. Acetaldehyde:NAD+ oxidoreductase (rxn00506_c0), EC 1.2.1.5
   H2O + NAD + Acetaldehyde -> 2 H+ + NADH + Acetate  (cytosol)
   Genes: NODE_1_898760_900190 or NODE_1_812523_814019 or NODE_1_1200318_1198972 or NODE_1_904058_902646 or NODE_11_68682_67147 or NODE_18_38505_39989 or NODE_18_48292_49737 or NODE_2_64487_62970 or NODE_2_403450_401999 or NODE_2_480556_482028 or NODE_3_359894_358437 or NODE_3_53876_52401 or NODE_3_333738_335219 or NODE_5_69304_67850 or NODE_5_43760_45118
   KEGG R00710; MetaNetX MNXR95749

3. Acetate:CoA ligase (AMP-forming) (rxn00175_c0), EC 6.2.1.1
   ATP + CoA + Acetate -> PPi + H+ + AMP + Acetyl-CoA  (cytosol)
   Genes: NODE_7_82028_80073
   KEGG R00235; MetaNetX MNXR95413

4. ATP:acetate adenylyltransferase (rxn00226_c0), EC 6.2.1.1
   ATP + Acetate -> PPi + Acetyl adenylate  (cytosol)
   Genes: NODE_7_82028_80073
   KEGG R00316; MetaNetX MNXR105307

5. acetyl adenylate:CoA acetyltransferase (rxn00176_c0), EC 6.2.1.1
   CoA + Acetyl adenylate -> H+ + AMP + Acetyl-CoA  (cytosol)
   Genes: NODE_7_82028_80073
   KEGG R00236; MetaNetX MNXR105304

6. 3-aminopropanal:NAD+ oxidoreductase (rxn00653_c0), EC 1.2.1.5
   2 H+ + NADH + beta-Alanine <-> H2O + NAD + 3-Aminopropanal  (cytosol)
   Genes: NODE_1_898760_900190 or NODE_1_812523_814019 or NODE_1_1200318_1198972 or NODE_1_904058_902646 or NODE_11_68682_67147 or NODE_18_38505_39989 or NODE_18_48292_49737 or NODE_2_64487_62970 or NODE_2_403450_401999 or NODE_2_480556_482028 or NODE_3_359894_358437 or NODE_3_53876_52401 or NODE_3_333738_335219 or NODE_5_69304_67850 or NODE_5_43760_45118
   KEGG R00904; MetaNetX MNXR95748

7. D-Glyceraldehyde:NAD+ oxidoreductase (rxn01286_c0), EC 1.2.1.3, 1.1.1.70
   H2O + NAD + D-Glyceraldehyde -> 2 H+ + NADH + Glycerate  (cytosol)
   Genes: NODE_1_898772_900193 or NODE_1_812523_814019 or NODE_11_68682_67147 or NODE_18_38505_39989 or NODE_18_48292_49734 or NODE_2_64487_62970 or NODE_2_403450_401999 or NODE_2_480556_482028 or NODE_3_359885_358416 or NODE_3_53876_52401 or NODE_3_333738_335219 or NODE_5_69304_67850
   KEGG R01752; MetaNetX MNXR100310

8. 4-Aminobutyraldehyde:NAD+ oxidoreductase (rxn01459_c0), EC 1.2.1.3, 1.1.1.70
   H2O + NADP + 4-Aminobutanal -> 2 H+ + NADPH + GABA  (cytosol)
   Genes: NODE_1_898772_900193 or NODE_1_812523_814019 or NODE_11_68682_67147 or NODE_18_38505_39989 or NODE_18_48292_49734 or NODE_2_64487_62970 or NODE_2_403450_401999 or NODE_2_480556_482028 or NODE_3_359885_358416 or NODE_3_53876_52401 or NODE_3_333738_335219 or NODE_5_69304_67850
   KEGG R01986; MetaNetX MNXR94991

9. 4-aminobutanal:NAD+ 1-oxidoreductase (rxn01851_c0), EC 1.2.1.19, 1.5.1.35
   H2O + NAD + 4-Aminobutanal -> 2 H+ + NADH + GABA  (cytosol)
   Genes: NODE_1_898772_900193 or NODE_1_812523_814019 or NODE_11_68682_67147 or NODE_18_38505_39989 or NODE_18_48292_49734 or NODE_2_64487_62970 or NODE_2_403450_401999 or NODE_2_480556_482028 or NODE_3_359885_358416 or NODE_3_53876_52401 or NODE_3_333738_335219 or NODE_5_69304_67850
   KEGG R02549; MetaNetX MNXR95191

10. Indole-3-acetaldehyde:NAD+ oxidoreductase (rxn01937_c0), EC 1.2.1.3, 1.1.1.70
   H2O + NAD + Indoleacetaldehyde <-> 2 H+ + NADH + Indoleacetate  (cytosol)
   Genes: NODE_1_898772_900193 or NODE_1_812523_814019 or NODE_11_68682_67147 or NODE_18_38505_39989 or NODE_18_48292_49734 or NODE_2_64487_62970 or NODE_2_403450_401999 or NODE_2_480556_482028 or NODE_3_359885_358416 or NODE_3_53876_52401 or NODE_3_333738_335219 or NODE_5_69304_67850
   KEGG R02678; MetaNetX MNXR95744

11. 2-Propyn-1-al:NAD+ oxidoreductase (rxn02106_c0), EC 1.2.1.3, 1.1.1.70
   H2O + NAD + 2-Propyn-1-al <-> 2 H+ + NADH + Propynoate  (cytosol)
   Genes: NODE_1_898772_900193 or NODE_1_812523_814019 or NODE_11_68682_67147 or NODE_18_38505_39989 or NODE_18_48292_49734 or NODE_2_64487_62970 or NODE_2_403450_401999 or NODE_2_480556_482028 or NODE_3_359885_358416 or NODE_3_53876_52401 or NODE_3_333738_335219 or NODE_5_69304_67850
   KEGG R02940; MetaNetX MNXR107839

12. D-Glucuronolactone:NAD+ oxidoreductase (rxn02122_c0), EC 1.2.1.3, 1.1.1.70
   2 H2O + NAD + Glucurone -> 3 H+ + NADH + D-Glucarate  (cytosol)
   Genes: NODE_1_898772_900193 or NODE_1_812523_814019 or NODE_11_68682_67147 or NODE_18_38505_39989 or NODE_18_48292_49734 or NODE_2_64487_62970 or NODE_2_403450_401999 or NODE_2_480556_482028 or NODE_3_359885_358416 or NODE_3_53876_52401 or NODE_3_333738_335219 or NODE_5_69304_67850
   KEGG R02957; MetaNetX MNXR95753

13. 4-Trimethylammoniobutanal:NAD+ 1-oxidoreductase (rxn02350_c0), EC 1.2.1.3, 1.1.1.70
   H2O + NAD + 4-Trimethylammoniobutanal <-> 2 H+ + NADH + gamma-butyrobetaine  (cytosol)
   Genes: NODE_1_898772_900193 or NODE_1_812523_814019 or NODE_1_1200318_1198972 or NODE_11_68682_67147 or NODE_18_38505_39989 or NODE_18_48292_49734 or NODE_2_64487_62970 or NODE_2_403450_401999 or NODE_2_480556_482028 or NODE_3_359885_358416 or NODE_3_53840_52395 or NODE_3_333738_335219 or NODE_5_69304_67850 or NODE_5_43760_45118
   KEGG R03283; MetaNetX MNXR108074

14. 3,4-Dihydroxyphenylacetaldehyde:NAD+ oxidoreductase (rxn02364_c0), EC 1.2.1.5
   H2O + NAD + Protocatechuatealdehyde <-> 2 H+ + NADH + Homoprotocatechuate  (cytosol)
   Genes: NODE_1_898769_900193 or NODE_1_812523_814019 or NODE_1_904058_902646 or NODE_1_1200318_1198972 or NODE_11_68682_67147 or NODE_18_38505_39989 or NODE_18_48292_49737 or NODE_2_64487_62970 or NODE_2_403450_401999 or NODE_2_480556_482028 or NODE_3_359912_358443 or NODE_3_53876_52401 or NODE_3_333738_335219 or NODE_5_69304_67850 or NODE_5_43760_45118
   KEGG R03300; MetaNetX MNXR94831

15. (S)-Methylmalonate semialdehyde:NAD+ oxidoreductase (rxn02729_c0), EC 1.2.1.3, 1.1.1.70
   H2O + NAD + 3-Oxo-2-methylpropanoate <-> 2 H+ + NADH + Methylmalonate  (cytosol)
   Genes: NODE_1_898772_900193 or NODE_1_812523_814019 or NODE_11_68682_67147 or NODE_18_38505_39989 or NODE_18_48292_49734 or NODE_2_64487_62970 or NODE_2_403450_401999 or NODE_2_480556_482028 or NODE_3_359885_358416 or NODE_3_53876_52401 or NODE_3_333738_335219 or NODE_5_69304_67850

16. Imidazole acetaldehyde:NAD+ oxidoreductase (rxn02853_c0), EC 1.2.1.3, 1.1.1.70
   H2O + NAD + Imidazole acetaldehyde <-> 2 H+ + NADH + 4-Imidazoleacetate  (cytosol)
   Genes: NODE_1_898772_900193 or NODE_1_812523_814019 or NODE_11_68682_67147 or NODE_18_38505_39989 or NODE_18_48292_49734 or NODE_2_64487_62970 or NODE_2_403450_401999 or NODE_2_480556_482028 or NODE_3_359885_358416 or NODE_3_53876_52401 or NODE_3_333738_335219 or NODE_5_69304_67850
   KEGG R04065; MetaNetX MNXR95745

17. 3alpha,7alpha-Dihydroxy-5beta-cholestan-26-al:NAD+ oxidoreductase (rxn03106_c0), EC 1.2.1.3, 1.1.1.70
   H2O + NAD + 3alpha,7alpha-Dihydroxy-5beta-cholestan-26-al <-> 2 H+ + NADH + 3alpha,7alpha-Dihydroxy-5beta-cholestanate  (cytosol)
   Genes: NODE_1_898772_900193 or NODE_1_812523_814019 or NODE_11_68682_67147 or NODE_18_38505_39989 or NODE_18_48292_49734 or NODE_2_64487_62970 or NODE_2_403450_401999 or NODE_2_480556_482028 or NODE_3_359885_358416 or NODE_3_53876_52401 or NODE_3_333738_335219 or NODE_5_69304_67850
   KEGG R04506; MetaNetX MNXR108934

18. 3,4-Dihydroxymandelaldehyde:NAD+ oxidoreductase (rxn03335_c0), EC 1.2.1.5
   H2O + NAD + 3,4-Dihydroxymandelaldehyde <-> 2 H+ + NADH + Dihydroxymandelic acid  (cytosol)
   Genes: NODE_1_898760_900190 or NODE_1_812523_814019 or NODE_1_1200318_1198972 or NODE_1_904058_902646 or NODE_11_68682_67147 or NODE_18_38505_39989 or NODE_18_48292_49737 or NODE_2_64487_62970 or NODE_2_403450_401999 or NODE_2_480556_482028 or NODE_3_359894_358437 or NODE_3_53876_52401 or NODE_3_333738_335219 or NODE_5_69304_67850 or NODE_5_43760_45118
   KEGG R04882; MetaNetX MNXR109188

19. 3-Methoxy-4-hydroxyphenylglycolaldehyde:NAD+ oxidoreductase (rxn03343_c0), EC 1.2.1.5
   H2O + NAD + 3-Methoxy-4-hydroxyphenylglycolaldehyde <-> 2 H+ + NADH + Vanillylmandelic acid  (cytosol)
   Genes: NODE_1_898760_900190 or NODE_1_812523_814019 or NODE_1_1200318_1198972 or NODE_1_904058_902646 or NODE_11_68682_67147 or NODE_18_38505_39989 or NODE_18_48292_49737 or NODE_2_64487_62970 or NODE_2_403450_401999 or NODE_2_480556_482028 or NODE_3_359894_358437 or NODE_3_53876_52401 or NODE_3_333738_335219 or NODE_5_69304_67850 or NODE_5_43760_45118
   KEGG R04891; MetaNetX MNXR109196

20. 5-Hydroxyindoleacetaldehyde:NAD+ oxidoreductase (rxn03354_c0), EC 1.2.1.3, 1.1.1.70
   H2O + NAD + 5-Hydroxyindoleacetaldehyde <-> 2 H+ + NADH + 5-Hydroxyindoleacetate  (cytosol)
   Genes: NODE_1_898772_900193 or NODE_1_812523_814019 or NODE_11_68682_67147 or NODE_18_38505_39989 or NODE_18_48292_49734 or NODE_2_64487_62970 or NODE_2_403450_401999 or NODE_2_480556_482028 or NODE_3_359885_358416 or NODE_3_53876_52401 or NODE_3_333738_335219 or NODE_5_69304_67850
   KEGG R04903; MetaNetX MNXR109205

21. N4-Acetylaminobutanal:NAD+ oxidoreductase (rxn03423_c0), EC 1.2.1.3, 1.1.1.70
   H2O + NAD + N4-Acetylaminobutanal <-> 2 H+ + NADH + 4-Acetamidobutanoate  (cytosol)
   Genes: NODE_1_898772_900193 or NODE_1_812523_814019 or NODE_11_68682_67147 or NODE_18_38505_39989 or NODE_18_48292_49734 or NODE_2_64487_62970 or NODE_2_403450_401999 or NODE_2_480556_482028 or NODE_3_359885_358416 or NODE_3_53876_52401 or NODE_3_333738_335219 or NODE_5_69304_67850
   KEGG R05050; MetaNetX MNXR101805

22. Chloroacetaldehyde:NAD+ oxidoreductase (rxn03598_c0), EC 1.2.1.3, 1.1.1.70
   H2O + NAD + 2-Chloroethanal <-> 2 H+ + NADH + Chloroacetic acid  (cytosol)
   Genes: NODE_1_898772_900193 or NODE_1_812523_814019 or NODE_11_68682_67147 or NODE_18_38505_39989 or NODE_18_48292_49734 or NODE_2_64487_62970 or NODE_2_403450_401999 or NODE_2_480556_482028 or NODE_3_359885_358416 or NODE_3_53876_52401 or NODE_3_333738_335219 or NODE_5_69304_67850
   KEGG R05286; MetaNetX MNXR109457

23. Aldehyde:NAD+ oxidoreductase (rxn04234_c0), EC 1.2.1.3, 1.1.1.70
   H2O + NAD + Perillaldehyde <-> 2 H+ + NADH + Perillic acid  (cytosol)
   Genes: NODE_1_898772_900193 or NODE_1_812523_814019 or NODE_11_68682_67147 or NODE_18_38505_39989 or NODE_18_48292_49734 or NODE_2_64487_62970 or NODE_2_403450_401999 or NODE_2_480556_482028 or NODE_3_359885_358416 or NODE_3_53876_52401 or NODE_3_333738_335219 or NODE_5_69304_67850
   KEGG R06366; MetaNetX MNXR110183

24. 1-octanal dehydrogenase (NAD+) (rxn09975_c0), EC 1.2.1.3, 1.1.1.70
   H2O + NAD + octanal <-> 2 H+ + NADH + octanoate  (cytosol)
   Genes: NODE_1_898772_900193 or NODE_1_812523_814019 or NODE_11_68682_67147 or NODE_18_38505_39989 or NODE_18_48292_49734 or NODE_2_64487_62970 or NODE_2_403450_401999 or NODE_2_480556_482028 or NODE_3_359885_358416 or NODE_3_53876_52401 or NODE_3_333738_335219 or NODE_5_69304_67850
   MetaNetX MNXR95760

25. fatty aldehyde dehydrogenase (rxn19124_c0), EC 1.2.1.3, 1.1.1.70
   H2O + NAD + 1-Octanal <-> 2 H+ + NADH + octanoate  (cytosol)
   Genes: NODE_1_898772_900193 or NODE_1_812523_814019 or NODE_11_68682_67147 or NODE_18_38505_39989 or NODE_18_48292_49734 or NODE_2_64487_62970 or NODE_2_403450_401999 or NODE_2_480556_482028 or NODE_3_359885_358416 or NODE_3_53876_52401 or NODE_3_333738_335219 or NODE_5_69304_67850

26. 3-Butyn-1-al:NAD+ oxidoreductase (rxn33160_c0), EC 1.2.1.3, 1.1.1.70
   H2O + NAD + 3-Butyn-1-al <-> 2 H+ + NADH + 3-Butynoate  (cytosol)
   Genes: NODE_1_898772_900193 or NODE_1_812523_814019 or NODE_11_68682_67147 or NODE_18_38505_39989 or NODE_18_48292_49734 or NODE_2_64487_62970 or NODE_2_403450_401999 or NODE_2_480556_482028 or NODE_3_359885_358416 or NODE_3_53876_52401 or NODE_3_333738_335219 or NODE_5_69304_67850